One subsystem of Path2Models BMID000000141366, a genome-scale metabolic model of Staphylococcus saprophyticus subsp. saprophyticus (strain ATCC 15305 / DSM 20229): 3 reactions and 2 genes.
The model assigns no subsystems; reactions are grouped by the KEGG pathway of their KEGG reaction, so a group may be only a fragment of its pathway. Arrows are two-way because the pipeline did not curate directions.

1. Glutathione: 15-HPETE oxidoreductase, EC 1.11.1.9
   15(S)-HPETE(1-) + 2 glutathione ⇌ glutathione disulfide(2-) + H2O + 15(S)-HETE(1-)  (intracellular)
   Genes: SSP_RS07380

2. Glutathione: 5-HPETE oxidoreductase, EC 1.11.1.9
   2 glutathione + 5(S)-HPTE ⇌ glutathione disulfide(2-) + H2O + 5-hydroxy-6E,8Z,11Z,14Z-icosatetraenoate  (intracellular)
   Genes: SSP_RS07380

3. (5-Glutamyl)-peptide:amino-acid 5-glutamyltransferase, EC 2.3.2.2
   H(+) + an L-amino acid + leukotriene C4 ⇌ 5-L-glutamyl amino acid + leukotriene D4  (intracellular)
   Genes: SSP_RS01705

Genes: SSP_RS07380, SSP_RS01705

Subsystem: Arachidonic acid metabolism